One carbon pool by folate in an organism or community that the file does not name
Subsystem of SRR9206120.asm1 (Gibbons-Lab/2021_microbiome_course_data), a genome-scale metabolic model of an organism or community that the file does not name. It holds 3 reactions and 4 genes.
The model file names no subsystems; reactions are grouped by the subsystem or pathway that their identifiers have in BiGG, VMH, KEGG or MetaCyc, so a group may be only a fragment of its pathway.

- 7,8-Dihydrofolate + H+ + NADH -> NAD+ + 5,6,7,8-Tetrahydrofolate in the cytosol. Dihydrofolate reductase (NAD+) (EC 1.5.1.3), encoded by k141_60_87.
- S Aminomethyldihydrolipoylprotein CH6NS2X + 5,6,7,8-Tetrahydrofolate -> Dihydrolipolprotein H2S2X + 5,10-Methylenetetrahydrofolate + Ammonium in the cytosol. Glycine cleavage complex (EC 2.1.2.10), encoded by k141_118_6 or (k141_113_4 and k141_118_6).
- N1-(5-Phospho-D-ribosyl)glycinamide + H2O + 5,10-Methenyltetrahydrofolate -> N2-Formyl-N1-(5-phospho-D-ribosyl)glycinamide + 2 H+ + 5,6,7,8-Tetrahydrofolate in the cytosol. FGFT_1, encoded by k141_87_59.